N-glycan degradation in Escherichia coli KTE74
Subsystem of AGORA2 Escherichia coli KTE74, a genome-scale metabolic model of Escherichia coli KTE74, version 2.01. It holds 8 reactions and 8 genes.

1. CMP-N-acetylneuraminate:alpha-N-acetylneuraminyl-2,3-beta-D-galactoside alpha-2,8-N-acetylneuraminyltransferase
   CMP-N-acetyl-beta-neuraminate(2-) + alpha-N-acetylneuraminosyl-(2->3)-beta-D-galactosyl-(1->4)-beta-D-glucosylceramide(1-) <=> CMP + GD3 + H+  (cytosol)
   Genes: A1UK_RS20880

2. CMP-N-acetylneuraminate:alpha-N-acetylneuraminyl-2,3-beta-D-galactoside alpha-2,8-N-acetylneuraminyltransferase
   alpha-N-Acetylneuraminyl-2,3-beta-D-galactosyl-R + CMP-N-acetyl-beta-neuraminate(2-) <=> alpha-N-Acetylneuraminyl-2,8-alpha-N-acetylneuraminyl-2,3-beta-D- galactosyl-R + CMP + H+  (cytosol)
   Genes: A1UK_RS20880

3. Acylneuraminyl hydrolase
   N-acetylneuraminate + GT1b <=> GQ1 + H2O  (cytosol)
   Genes: WP_000871499.1

4. Acylneuraminyl hydrolase
   N-acetylneuraminate + D-galactosyl-N-acylsphingosine + H+ <=> N-Acetylneuraminyl-Galactosylceramide + H2O  (cytosol)
   Genes: WP_000871499.1

5. beta-L-galactose-1-phosphate phosphohydrolase
   D-galactopyranose 1-phosphate + H2O <=> L-Galactose + phosphate  (cytosol)
   Genes: WP_001298457.1

6. Dolichyl-beta-D-mannosyl-phosphate dolichylphosphohydrolase
   Dolichyl phosphate D-mannose, human liver homolog + 10 H2O <=> dolichyl phosphate(2-) + 10 H+ + 10 D-Mannose  (cytosol)
   Genes: WP_001329855.1

7. D-Galactosyl-N-acetyl-D-galactosaminyl-(N-acetylneuraminyl)-D- galactosyl-D-glucosylceramide galactohydrolase
   ganglioside GM1 + H2O <=> N-Acetyl-D-galactosaminyl-1,4-beta-N-acetylneuraminyl-2,3-alpha-D- galactosyl-1,4-beta-D-glucosylceramide + D-Galactose  (cytosol)
   Genes: A1UK_RS21240 or WP_001571005.1

8. UDP-alpha-D-galactose:D-galactosyl-(1->4)-beta-D-glucosyl-R 3-beta-galactosyltransferase
   D-Galactosyl-1,4-beta-D-glucosyl-R + UDP-D-galactose(2-) <=> D-Galactosyl-1,3-beta-D-galactosyl-1,4-beta-D-glucosyl-R + H+ + UDP  (cytosol)
   Genes: WP_000139684.1 or A1UK_RS22015

Genes: A1UK_RS20880, WP_000871499.1, WP_001298457.1, WP_001329855.1, A1UK_RS21240, WP_001571005.1, WP_000139684.1, A1UK_RS22015